One subsystem of output (mishakula-group/BioEMMA_article), a genome-scale metabolic model of an organism or community that the file does not name: 10 reactions and 9 genes.

- H2O + NAD + p-Hydroxybenzaldehyde <-> 2 H+ + NADH + 4-Hydroxybenzoate in the cytosol. 4-hydroxybenzaldehyde:NAD+ oxidoreductase (EC 1.2.1.64), encoded by BJKHBEAE_00715 or BJKHBEAE_02900 or BJKHBEAE_02964 or BJKHBEAE_03328 or BJKHBEAE_03969 or BJKHBEAE_04001 or BJKHBEAE_04169.
- H2O + NADP + p-Hydroxybenzaldehyde <-> 2 H+ + NADPH + 4-Hydroxybenzoate in the cytosol. 4-Hydroxybenzaldehyde:NADP+ oxidoreductase (EC 1.2.1.96), encoded by BJKHBEAE_00715 or BJKHBEAE_02900 or BJKHBEAE_02964 or BJKHBEAE_03328 or BJKHBEAE_03393 or BJKHBEAE_03969 or BJKHBEAE_04001 or BJKHBEAE_04169.
- H2O + NAD + Benzaldehyde <-> 2 H+ + NADH + Benzoate in the cytosol. Benzaldehyde:NAD+ oxidoreductase (EC 1.2.1.29), encoded by BJKHBEAE_00715 or BJKHBEAE_02900 or BJKHBEAE_03328 or BJKHBEAE_03393 or BJKHBEAE_04001 or BJKHBEAE_04169.
- H2O + NADP + p-Tolualdehyde <-> 2 H+ + NADPH + Toluate in the cytosol. p-Methylbenzaldehyde:NADP+ oxidoreductase (EC 1.2.1.28), no gene assigned.
- H2O + NAD + p-Tolualdehyde <-> 2 H+ + NADH + Toluate in the cytosol. Benzaldehyde dehydrogenase (EC 1.2.1.28), no gene assigned.
- H2O + NADP + o-Tolualdehyde <-> 2 H+ + NADPH + o-Toluate in the cytosol. rxn03934 (EC 1.2.1.28), no gene assigned.
- H2O + NADP + m-Tolualdehyde <-> 2 H+ + NADPH + m-toluate in the cytosol. rxn03935 (EC 1.2.1.28), no gene assigned.
- H2O + NAD + m-Tolualdehyde <-> 2 H+ + NADH + m-toluate in the cytosol. Benzaldehyde dehydrogenase (EC 1.2.1.28), no gene assigned.
- H+ + FMN + (S)-Mandelate -> FMNH2 + Benzoylformate in the cytosol. (S)-2-hydroxy-2-phenylacetate:acceptor 2-oxidoreductase (EC 1.1.99.31), encoded by BJKHBEAE_02172.
- H2O + NAD + 3-Hydroxybenzaldehyde <-> 2 H+ + NADH + 3-Hydroxybenzoate in the cytosol. 3-hydroxybenzaldehyde:NAD+ oxidoreductase (EC 1.2.1.64), encoded by BJKHBEAE_00715 or BJKHBEAE_02900 or BJKHBEAE_02964 or BJKHBEAE_03328 or BJKHBEAE_03969 or BJKHBEAE_04001 or BJKHBEAE_04169.

Subsystem: mandelate degradation I